One subsystem of SRR9206349.asm1 (Gibbons-Lab/2021_microbiome_course_data), a genome-scale metabolic model of an organism or community that the file does not name: 8 reactions and 3 genes.
The model file names no subsystems; reactions are grouped by the subsystem or pathway that their identifiers have in BiGG, VMH, KEGG or MetaCyc, so a group may be only a fragment of its pathway.

reaction | equation | compartment | EC | gene rule | PMID
Carboxymycobactin secretion  to periplasm | Carboxymycobactin T (R=8 carbon, final carbon is carboxyl group) [cytosol] + H+ [periplasm] => Carboxymycobactin T (R=8 carbon, final carbon is carboxyl group) [periplasm] + H+ [cytosol] | several | - | - | -
Carboxymycobactin secretion  to extracellular | Carboxymycobactin T (R=8 carbon, final carbon is carboxyl group) [periplasm] + H+ [periplasm] => Carboxymycobactin T (R=8 carbon, final carbon is carboxyl group) [extracellular space] + H+ [cytosol] | several | - | - | -
Iron transport from ferric dicitrate via ABC system  periplasm | ATP [cytosol] + Fe(III)dicitrate [periplasm] + H2O [cytosol] => ADP [cytosol] + Fe(III)dicitrate [cytosol] + H+ [cytosol] + Phosphate [cytosol] | several | - | k141_145_108 and k141_145_157 | -
Ferric dicitrate chelation | 2 Citrate + Iron (Fe3+) <=> Fe(III)dicitrate | cytosol | - | none (spontaneous) | -
Ferrypioverdine  Pputida specific  Ton dependent transport | Ferrypyoverdine P putida KT2440 specific [extracellular space] + H+ [periplasm] => Ferrypyoverdine P putida KT2440 specific [periplasm] + H+ [cytosol] | several | - | - | -
Ferrypyoverdine  dissociation reduction  Pputida specific | 2 Ferrypyoverdine P putida KT2440 specific + Reduced pyrroloquinoline-quinone <=> 2 Fe2+ + 2 H+ + Pyrroloquinoline-quinone + 2 Pyoverdine P putida specific | periplasm | - | - | -
Pyoverdine export system | ATP [cytosol] + H2O [cytosol] + Pyoverdine P putida specific [periplasm] => ADP [cytosol] + H+ [cytosol] + Phosphate [cytosol] + Pyoverdine P putida specific [extracellular space] | several | - | k141_81_82 | -
Ferripyoverdine complex formation  P putida KT2440 specific | Iron (Fe3+) + Pyoverdine P putida specific <=> Ferrypyoverdine P putida KT2440 specific | extracellular space | - | none (spontaneous) | -

Genes: k141_145_108, k141_145_157, k141_81_82

Subsystem: Iron uptake and metabolism